Cardiolipin Biosynthesis CL(22:6(4Z,7Z,10Z,13Z,16Z,19Z)/20:2(11Z,14Z)/22:6(4Z,7Z,10Z,13Z,16Z,19Z)/16:0) (SMP0331771)

Organism: Mus musculus
Category: Metabolite Pathway / Metabolic

Description
Cardiolipin (CL) is an important component of the inner mitochondrial membrane where it constitutes about 20% of the total lipid composition. It is essential for the optimal function of numerous enzymes that are involved in mitochondrial energy metabolism (Wikipedia). Cardiolipin biosynthesis occurs mainly in the mitochondria, but there also exists an alternative synthesis route for CDP-diacylglycerol that takes place in the endoplasmic reticulum. This second route may supplement this pathway. All membrane-localized enzymes are coloured dark green in the image. First, dihydroxyacetone phosphate (or glycerone phosphate) from glycolysis is used by the cytosolic enzyme glycerol-3-phosphate dehydrogenase [NAD(+)] to synthesize sn-glycerol 3-phosphate. Second, the mitochondrial outer membrane enzyme glycerol-3-phosphate acyltransferase esterifies an acyl-group to the sn-1 position of sn-glycerol 3-phosphate to form 1-acyl-sn-glycerol 3-phosphate (lysophosphatidic acid or LPA). Third, the enzyme 1-acyl-sn-glycerol-3-phosphate acyltransferase converts LPA into phosphatidic acid (PA or 1,2-diacyl-sn-glycerol 3-phosphate) by esterifying an acyl-group to the sn-2 position of the glycerol backbone. PA is then transferred to the inner mitochondrial membrane to continue cardiolipin synthesis. Fourth, magnesium-dependent phosphatidate cytidylyltransferase catalyzes the conversion of PA into CDP-diacylglycerol. Fifth, CDP-diacylglycerol--glycerol-3-phosphate 3-phosphatidyltransferase synthesizes phosphatidylglycerophosphate (PGP). Sixth, phosphatidylglycerophosphatase and protein-tyrosine phosphatase dephosphorylates PGP to form phosphatidylglycerol (PG). Last, cardiolipin synthase catalyzes the synthesis of cardiolipin by transferring a phosphatidyl group from a second CDP-diacylglycerol to PG. It requires a divalent metal cation cofactor.

References
PMID 3027100, PMID 3755721, PMID 3015943, PMID 1721057, PMID 16682971, PMID 16141072